Peroxisome - Halomonas sp. DN3
KEGG pathway hadn04146
Organism: Halomonas sp. DN3 (Prokaryotes > Bacteria > other Gammaproteobacteria > Halomonas)
Derived from the reference map by orthology, which does not show that the pathway is active here.
Only part of this genome's gene assignments is listed here.
Class: Cellular Processes > Transport and catabolism

Peroxisomes are essential organelles that play a key role in redox signalling and lipid homeostasis. They contribute to many crucial metabolic processes such as fatty acid oxidation, biosynthesis of ether lipids and free radical detoxification. The biogenesis of peroxisomes starts with the early peroxins PEX3, PEX16 and PEX19 and proceeds via several steps. The import of membrane proteins into peroxisomes needs PEX19 for recognition, targeting and insertion via docking at PEX3. Matrix proteins in the cytosol are recognized by peroxisomal targeting signals (PTS) and transported to the docking complex at the peroxisomal membrane. Peroxisomes' deficiencies lead to severe and often fatal inherited peroxisomal disorders (PD). PDs are usually classified in two groups. The first group is disorders of peroxisome biogenesis which include Zellweger syndrome, and the second group is single peroxisomal enzyme deficiencies.

Genes
- icd (NKF27_14045): isocitrate dehydrogenase [K00031; EC 1.1.1.42]
- NKF27_16525: hydroxymethylglutaryl-CoA lyase [K01640; EC 4.1.3.4]
- NKF27_18970: hydroxymethylglutaryl-CoA lyase [K01640; EC 4.1.3.4]
- nudC (NKF27_10460): NAD+ diphosphatase [K03426; EC 3.6.1.22]
- sodC (NKF27_08635): superoxide dismutase, Cu-Zn family [K04565; EC 1.15.1.1]
